One subsystem of L_lactis_310 (DriesClose/Validation-PaRMMoSaHN), a genome-scale metabolic model of an organism or community that the file does not name: 4 reactions and 1 gene.

1. 1,2-Ethanediol:NAD+ oxidoreductase, EC 1.1.1.77
   NAD + 1,2-Ethanediol <-> H+ + NADH + Glycolaldehyde  (cytosol)
   Genes: MAHDIM_12250

2. Propane-1,2-diol:NAD+ oxidoreductase, EC 1.1.1.77
   NAD + 1,2-Propanediol <-> H+ + NADH + L-Lactaldehyde  (cytosol)
   Genes: MAHDIM_12250

3. (S)-Propane-1,2-diol:NAD+ oxidoreductase, EC 1.1.1.77
   NAD + (2S)-propane-1,2-diol <-> H+ + NADH + L-Lactaldehyde  (cytosol)
   Genes: MAHDIM_12250

4. (R)-Propane-1,2-diol:NAD+ oxidoreductase, EC 1.1.1.77
   NAD + (R)-1,2-Propanediol <-> H+ + NADH + D-Lactaldehyde  (cytosol)
   Genes: MAHDIM_12250

Subsystem: L-lactaldehyde degradation (anaerobic)